Valine, leucine, and isoleucine metabolism in Adlercreutzia equolifaciens DSM 19450
Subsystem of AGORA2 Adlercreutzia equolifaciens DSM 19450, a genome-scale metabolic model of Adlercreutzia equolifaciens DSM 19450, version 2.01. It holds 21 reactions and 11 genes.

reaction | equation | compartment | EC | gene rule | PMID
(R)-2,3-Dihydroxy-3-methylpentanoate:NADP+ oxidoreductase | (R)-2,3-Dihydroxy-3-methylpentanoate + NADP+ <-> (R)-3-Hydroxy-3-methyl-2-oxopentanoate + H+ + NADPH | cytosol | 1.1.1.86 | g.210980.CDS.1975 | -
(S)-2-Aceto-2-hydroxybutanoate isomerase | (S)-2-Aceto-2-hydroxybutanoate <-> (R)-3-Hydroxy-3-methyl-2-oxopentanoate | cytosol | 1.1.1.86, 5.4.99.3 | g.210980.CDS.1975 | -
acyl-CoA dehydrogenase (Isobutiryl-CoA) | 2 isobutyryl-CoA(4-) + O2 -> 2 2-Methylprop-2-enoyl-CoA + 2 H2O | cytosol | 1.3.8.1 | g.210980.CDS.89 or g.210980.CDS.945 | -
dihydroxy-acid dehydratase (2,3-dihydroxy-3-methylbutanoate) | (R)-2,3-Dihydroxy-3-methylbutanoate -> 3-methyl-2-oxobutanoate + H2O | cytosol | 4.2.1.9 | g.210980.CDS.1142 | -
3-methyl-2-oxobutanoate synthase | 3-Carboxy-3-hydroxy-4-methylpentanoate + CoA + H+ <-> 3-methyl-2-oxobutanoate + Acetyl-CoA + H2O | cytosol | 2.3.3.13, 4.1.3.12 | g.210980.CDS.504 | -
Valine Transaminase | 2-Oxoglutarate + L-valine <-> 3-methyl-2-oxobutanoate + L-glutamate | cytosol | 2.6.1.42, 2.6.1.6 | g.210980.CDS.1792 | -
Isoleucine Transaminase | 2-Oxoglutarate + L-isoleucine <-> 3-methyl-2-oxopentanoate + L-glutamate | cytosol | 2.6.1.42 | g.210980.CDS.1792 | -
2-oxoisovalerate dehydrogenase (acylating; 3-methyl-2-oxopentanoate) | 3-methyl-2-oxopentanoate + CoA + NAD+ -> 2-methylbutanoyl-CoA(4-) + CO2 + NADH | cytosol | 1.2.1.25 | - | -
(S)-2-methylbutanoyl-CoA:oxygen 2,3-oxidoreductase | 2 2-methylbutanoyl-CoA(4-) + O2 -> 2 2-methylcrotonoyl-CoA(4-) + 2 H2O | cytosol | 1.3.8.1 | g.210980.CDS.89 or g.210980.CDS.945 | -
Leucine Transaminase | 2-Oxoglutarate + L-leucine <-> 4-methyl-2-oxopentanoate + L-glutamate | cytosol | 2.6.1.42, 2.6.1.6, 2.6.1.67 | g.210980.CDS.1792 | -
2-oxoisovalerate dehydrogenase (acylating; 4-methyl-2-oxopentaoate) | 4-methyl-2-oxopentanoate + CoA + NAD+ <-> CO2 + Isovaleryl-CoA + NADH | cytosol | 1.2.1.25 | - | -
Dihydroxy-acid dehydratase (2,3-dihydroxy-3-methylpentanoate) | (R)-2,3-Dihydroxy-3-methylpentanoate -> 3-methyl-2-oxopentanoate + H2O | cytosol | 4.2.1.9 | g.210980.CDS.1142 | -
3-isopropylmalate dehydrogenase (EC 1.1.1.85) | 3-Carboxy-2-hydroxy-4-methylpentanoate + NAD+ <-> 3-Carboxy-4-methyl-2-oxopentanoate + H+ + NADH | cytosol | 1.1.1.85 | g.210980.CDS.1882 | -
3-isopropylmalate dehydratase | 3-Carboxy-2-hydroxy-4-methylpentanoate <-> 2-Isopropylmaleate + H2O | cytosol | 4.2.1.33 | g.210980.CDS.1052 or g.210980.CDS.1173 | -
2-isopropylmalate hydratase | 2-Isopropylmaleate + H2O <-> 3-Carboxy-3-hydroxy-4-methylpentanoate | cytosol | 4.2.1.33 | g.210980.CDS.1173 and g.210980.CDS.1052 | -
ketol-acid reductoisomerase (2,3-dihydroxy-3-methylbutanoate) | (R)-2,3-Dihydroxy-3-methylbutanoate + NADP+ <-> (S)-2-Acetolactate + H+ + NADPH | cytosol | 1.1.1.86 | g.210980.CDS.1975 | -
2-Acetolactate pyruvate-lyase (carboxylating) | (S)-2-Acetolactate + Thiamine diphosphate <-> Hydroxy ethyl Thiamin diphosphate + Pyruvate | cytosol | 2.2.1.6 | g.210980.CDS.1832 and g.210980.CDS.1616 | -
(S)-2-Aceto-2-hydroxybutanoate pyruvate-lyase (carboxylating) | 2-Oxobutanoate + Hydroxy ethyl Thiamin diphosphate <-> (S)-2-Aceto-2-hydroxybutanoate + Thiamine diphosphate | cytosol | 2.2.1.6 | g.210980.CDS.1832 and g.210980.CDS.1616 | -
pyruvatethiamin diphosphate acetaldehydetransferase | H+ + Pyruvate + Thiamine diphosphate -> CO2 + Hydroxy ethyl Thiamin diphosphate | cytosol | 2.2.1.6 | g.210980.CDS.1832 and g.210980.CDS.1616 | -
(S)-2-Acetolactate isomerase | (S)-2-Acetolactate <-> 2-Oxo-3-hydroxyisovalerate | cytosol | 5.4.99.3, 1.1.1.86 | g.210980.CDS.1975 | -
ketol-acid reductoisomerase (2,3-dihydroxy-3-methylbutanoate) | (R)-2,3-Dihydroxy-3-methylbutanoate + NADP+ <-> 2-Oxo-3-hydroxyisovalerate + H+ + NADPH | cytosol | 1.1.1.86 | g.210980.CDS.1975 | -